Carotenoid biosynthesis in Ralstonia metallidurans (strain CH34 / ATCC 43123 / DSM 2839)
Subsystem of Path2Models BMID000000140463, a genome-scale metabolic model of Ralstonia metallidurans (strain CH34 / ATCC 43123 / DSM 2839). It holds 5 reactions and 7 genes.
The model assigns no subsystems; reactions are grouped by the KEGG pathway of their KEGG reaction, so a group may be only a fragment of its pathway. Arrows are two-way because the pipeline did not curate directions.

reaction | equation | compartment | EC | gene rule | PMID
Geranylgeranyl-diphosphate:geranylgeranyl-diphosphate geranylgeranyltransferase | 2 Geranylgeranyl diphosphate <=> diphosphate(3-) + (1R,2R,3R)-prephytoene diphosphate | intracellular | 2.5.1.32, 2.5.1.99 | Rmet_1944 or Rmet_4149 or MetaCyc_GJ5G_4581_MONOMER | -
prephytoene diphosphate:geranylgeranyl-diphosphate geranylgeranyltransferase | diphosphate(3-) + 15-cis-phytoene <=> (1R,2R,3R)-prephytoene diphosphate | intracellular | 2.5.1.32 | Rmet_1944 or Rmet_4149 or MetaCyc_GJ5G_4581_MONOMER | -
prephytoene diphosphate:geranylgeranyl-diphosphate geranylgeranyltransferase | diphosphate(3-) + all-trans-phytoene <=> (1R,2R,3R)-prephytoene diphosphate | intracellular | 2.5.1.32, 2.5.1.99 | Rmet_1944 or Rmet_4149 | -
farnesyl-diphosphate:farnesyl-diphosphate farnesyltransferase | 2 Farnesyl diphosphate <=> diphosphate(3-) + presqualene diphosphate | intracellular | 2.5.1.-, 2.5.1.103, 2.5.1.21, 2.5.1.96 | Rmet_5617 or MetaCyc_GJ5G_6145_MONOMER or MetaCyc_GJ5G_2051_MONOMER | -
torulene:oxygen 4',5'-oxidoreductase (bond-cleaving) | dioxygen + torulene <=> 3-methylbut-2-enal + 4'-apo-beta-carotenal | intracellular | 1.13.11.59 | MetaCyc_GJ5G_6174_MONOMER | -